One subsystem of Model Exported from COBRA Toolbox (segrelab/Prochlorococcus_Model), a genome-scale metabolic model of Prochlorococcus marinus subsp. pastoris str. CCMP1986: 15 reactions and 12 genes.

reaction | equation | compartment | EC | gene rule | PMID
ATP:L-glutamate 5-phosphotransferase | ATP + L-Glutamate → ADP + L-Glutamyl 5-phosphate | cytoplasm | - | COBRAProtein227 [PMM0590] and COBRAProtein295 [PMM0788] | -
L-glutamate-5-semialdehyde:NADP+ 5-oxidoreductase | NADPH + H+ + L-Glutamyl 5-phosphate → NADP+ + Orthophosphate + L-Glutamate 5-semialdehyde | cytoplasm | - | COBRAProtein227 [PMM0590] and COBRAProtein295 [PMM0788] | -
Spontaneous | L-Glutamate 5-semialdehyde → H2O + (S)-1-Pyrroline-5-carboxylate | cytoplasm | - | - | -
L-Proline:NAD+ 5-oxidoreductase | NAD+ + L-Proline ⇌ NADH + H+ + (S)-1-Pyrroline-5-carboxylate | cytoplasm | - | COBRAProtein154 [PMM0396] | -
acetyl-CoA:L-glutamate N-acetyltransferase | L-Glutamate + Acetyl_CoA → CoA + N-Acetyl-L-glutamate | cytoplasm | - | COBRAProtein18 [PMM0050] | -
ATP:N-acetyl-L-glutamate 5-phosphotransferase | ATP + N-Acetyl-L-glutamate → ADP + N-Acetyl-L-glutamate 5-phosphate | cytoplasm | - | COBRAProtein323 [PMM0892] and COBRAProtein190 [PMM0499] | -
N-acetyl-L-glutamate-5-semialdehyde:NADP+ 5-oxidoreductase | NADPH + H+ + N-Acetyl-L-glutamate 5-phosphate → NADP+ + Orthophosphate + N-Acetyl-L-glutamate 5-semialdehyde | cytoplasm | - | COBRAProtein323 [PMM0892] and COBRAProtein190 [PMM0499] | -
N2-Acetyl-L-ornithine:2-oxoglutarate aminotransferase | L-Glutamate + N-Acetyl-L-glutamate 5-semialdehyde → 2-Oxoglutarate + N-Acetylornithine | cytoplasm | - | COBRAProtein438 [PMM1301] | -
N2-Acetyl-L-ornithine:L-glutamate N-acetyltransferase | L-Glutamate + N-Acetylornithine → L-Ornithine + N-Acetyl-L-glutamate | cytoplasm | - | COBRAProtein18 [PMM0050] | -
L-ornithine ammonia-lyase (cyclizing; L-proline-forming) | L-Ornithine ⇌ Ammonia + L-Proline | cytoplasm | - | - | -
Carbamoyl-phosphate:L-ornithine carbamoyltransferase | L-Ornithine + Carbamoyl phosphate → Orthophosphate + L-Citrulline | cytoplasm | - | COBRAProtein424 [PMM1263] | -
L-Citrulline:L-aspartate ligase | ATP + L-Aspartate + L-Citrulline → Diphosphate + AMP + N-(L-Arginino)succinate | cytoplasm | - | COBRAProtein565 [PMM1707] | -
2-(Nomega-L-arginino)succinate arginine-lyase | N-(L-Arginino)succinate → L-Arginine + Fumarate | cytoplasm | - | COBRAProtein4 [PMM0012] | -
L-arginine carboxy-lyase | L-Arginine → CO2 + Agmatine | cytoplasm | - | COBRAProtein13 [PMM0045] | -
Agmatine amidinohydrolase | H2O + Agmatine → Urea + Putrescine | cytoplasm | - | COBRAProtein551 [PMM1686] | -

Subsystem: Arginine and proline metabolism